One subsystem of AGORA2 Escherichia coli 2845650, a genome-scale metabolic model of Escherichia coli 2845650, version 2.01: 13 reactions and 20 genes.

- S-Alkyl-L-cysteine S-oxide <=> 2-aminoacrylic acid + Alkyl sulfenate in the cytosol. S-Alkyl-L-cysteine S-oxide alkyl-sulfenate-lyase, encoded by WP_001613846.1 or EC2845650_RS18575.
- Menaquinol 8 + Phosphoadenosine phosphosulfate => 2 proton + Menaquinone 8 + adenosine 3,5-bismonophosphate(4-) + Sulfite in the cytosol. Adenosine phosphosulfate reductase (Menaquinol) (EC 1.8.4.8), encoded by 1116125.3.3352_12.peg.
- 5 proton + 3 Nicotinamide adenine dinucleotide phosphate - reduced + Sulfite => 3 Water + Hydrogen sulfide + 3 Nicotinamide adenine dinucleotide phosphate in the cytosol. sulfite reductase (NADPH2) (EC 1.8.1.2), encoded by 1116125.3.3353_14.peg or 1116125.3.3354_15.peg.
- hydrogen cyanide + thiosulfate(2-) <=> proton + Sulfite + thiocyanate in the cytosol. Thiosulfate Sulfurtransferase (EC 2.8.1.1), encoded by EC2845650_RS20365. MetaNetX MNXR68599.
- 2 Aryl thiol + Hydroperoxide <=> Water + alcohol + Oxidized thiol-containing reductant (R-S-S-R) in the cytosol. thiol-containing-reductant:hydroperoxide oxidoreductase, encoded by WP_001068682.1.
- Acetoacetate + Coenzyme M + Nicotinamide adenine dinucleotide phosphate <=> Carbon dioxide + Nicotinamide adenine dinucleotide phosphate - reduced + 2-(2-Oxopropylthio)ethanesulfonate in the cytosol. 2-mercaptoethanesulfonate,acetoacetate:NADP+ oxidoreductase, encoded by WP_001612728.1.
- Water + S-Methyl-3-phospho-1-thio-D-glycerate <=> proton + S-Methyl-1-thio-D-glycerate + hydrogenphosphate in the cytosol. S-Methyl-3-phospho-1-thio-D-glycerate phosphohydrolase, encoded by WP_001613969.1 or EC2845650_RS20165.
- hydrogenphosphate + Sulfoacetaldehyde => Acetyl phosphate + proton + Sulfite in the cytosol. Sulfoacetaldehyde acetyltransferase (EC 2.3.3.15), encoded by WP_001717735.1 or EC2845650_RS02755.
- ATP + GTP + Water + sulfate => 5-adenylyl sulfate(2-) + GDP + hydrogenphosphate + Diphosphate in the cytosol. Sulfate adenyltransferase (EC 2.7.7.4), encoded by EC2845650_RS17045 and (WP_000372108.1 or EC2845650_RS17050). MetaNetX MNXR69878.
- 2-Oxoglutarate + O2 + Taurine => Aminoacetaldehyde + Carbon dioxide + proton + Sulfite + Succinate in the cytosol. Taurine dioxygenase (EC 1.14.11.17), encoded by EC2845650_RS02945. MetaNetX MNXR69939.
- Reduced FMN + O2 + Taurine => Aminoacetaldehyde + FMN + Water + proton + Sulfite in the cytosol. FMN-dependent monooxygenase taurine, encoded by WP_001612746.1 or EC2845650_RS06225. MetaNetX MNXR82821.
- Water + Phosphoadenosine phosphosulfate + Reduced thioredoxin => AMP + 2 proton + hydrogenphosphate + Sulfite + Oxidized thioredoxin in the cytosol. AMP,sulfite:thioredoxin-disulfide oxidoreductase(adenosine-5-phosphosulfate-forming) (EC 1.8.4.10), encoded by EC2845650_RS17120 and unknown gene. MetaNetX MNXR81713.
- proton + Nicotinamide adenine dinucleotide phosphate - reduced + Oxidized thioredoxin <=> Nicotinamide adenine dinucleotide phosphate + Reduced thioredoxin in the cytosol. Thioredoxin reductase (EC 1.8.1.9), encoded by EC2845650_RS05975. MetaNetX MNXR84310.

Subsystem: Sulfur metabolism